ROS detoxification in Enterococcus faecalis SS 7
Subsystem of AGORA2 Enterococcus faecalis SS 7, a genome-scale metabolic model of Enterococcus faecalis SS 7, version 2.01. It holds 3 reactions and 4 genes.

reaction | equation | compartment | EC | gene rule | PMID
Superoxide Dismutase | 2 H+ + 2 superoxide → Hydrogen peroxide + O2 | cytosol | 1.15.1.1 | WO3_RS05555 | -
hydrogen peroxide reductase (thioredoxin) | Hydrogen peroxide + Reduced thioredoxin → 2 H2O + Oxidized thioredoxin | cytosol | 1.11.1.7 | WO3_RS10185 | -
Hydrogen-Peroxide:Hydrogen-Peroxide Oxidoreductase Ec:1.11.1.6 | 2 Hydrogen peroxide → 2 H2O + O2 | cytosol | 1.11.1.6 | WO3_RS10790 or WO3_RS18445 | -

Genes: WO3_RS05555, WO3_RS10185, WO3_RS10790, WO3_RS18445